AGORA2 Escherichia coli P0305260 5: Sulfur metabolism
Organism: Escherichia coli P0305260 5
8 reactions and 10 genes.

reaction | equation | compartment | EC | gene rule | PMID
APSRmq: Adenosine phosphosulfate reductase (Menaquinol) | Menaquinol 8 + Phosphoadenosine phosphosulfate => 2 H+ + Menaquinone 8 + adenosine 3,5-bismonophosphate(4-) + Sulfite | cytosol | 1.8.4.8 | 1116194.3.2919_12.peg | -
SULRi: sulfite reductase (NADPH2) | 5 H+ + 3 NADPH + Sulfite => 3 H2O + Hydrogen sulfide + 3 NADP+ | cytosol | 1.8.1.2 | 1116194.3.2920_14.peg or 1116194.3.2921_15.peg | -
THSFST: Thiosulfate Sulfurtransferase | hydrogen cyanide + thiosulfate(2-) <=> H+ + Sulfite + thiocyanate | cytosol | 2.8.1.1 | ECP03052605_RS18250 | -
SADT2: Sulfate adenyltransferase | ATP + GTP + H2O + sulfate => 5-adenylyl sulfate(2-) + GDP + phosphate + Diphosphate | cytosol | 2.7.7.4 | ECP03052605_RS14860 and ECP03052605_RS14865 | -
TAUDO: Taurine dioxygenase | 2-Oxoglutarate + O2 + Taurine => Aminoacetaldehyde + CO2 + H+ + Sulfite + Succinate | cytosol | 1.14.11.17 | ECP03052605_RS02210 | -
TFMO2: FMN-dependent monooxygenase taurine | Reduced FMN + O2 + Taurine => Aminoacetaldehyde + FMN + H2O + H+ + Sulfite | cytosol | - | ECP03052605_RS05240 | -
PAAMOR: AMP,sulfite:thioredoxin-disulfide oxidoreductase(adenosine-5-phosphosulfate-forming) | H2O + Phosphoadenosine phosphosulfate + Reduced thioredoxin => AMP + 2 H+ + phosphate + Sulfite + Oxidized thioredoxin | cytosol | 1.8.4.10 | unknown gene and ECP03052605_RS14915 | -
TRDRr: Thioredoxin reductase (EC 1.8.1.9) | H+ + NADPH + Oxidized thioredoxin <=> NADP+ + Reduced thioredoxin | cytosol | 1.8.1.9 | ECP03052605_RS05000 | -